GCA_003697165.2 (dienerlab/2026_strain_course): L-phenylalanine degradation VI (Stickland reaction)
Organism: an organism or community that the file does not name
18 reactions and 4 genes.

reaction | equation | compartment | EC | gene rule | PMID
rxn00997_c0: Phenyllactate:NAD+ oxidoreductase | NAD + PLCT <-> H+ + NADH + Phenylpyruvate | cytosol | 1.1.1.110 | CP033092_2_2430 | -
rxn00493_c0: L-Phenylalanine:2-oxoglutarate aminotransferase | 2-Oxoglutarate + L-Phenylalanine <-> L-Glutamate + Phenylpyruvate | cytosol | 2.6.1.1, 2.6.1.57, 2.6.1.27 | CP033092_2_2931 or CP033092_2_4223 or CP033092_2_4529 | -
rxn00260_c0: L-Aspartate:2-oxoglutarate aminotransferase | 2-Oxoglutarate + L-Aspartate <-> L-Glutamate + Oxaloacetate | cytosol | 2.6.1.1, 2.6.1.57, 2.6.1.27 | CP033092_2_2931 or CP033092_2_4223 or CP033092_2_4529 | -
rxn00483_c0: L-Tryptophan:2-oxoglutarate aminotransferase | 2-Oxoglutarate + L-Tryptophan <-> L-Glutamate + Indolepyruvate | cytosol | 2.6.1.1, 2.6.1.57, 2.6.1.27 | CP033092_2_2931 or CP033092_2_4223 or CP033092_2_4529 | -
rxn00527_c0: L-Tyrosine:2-oxoglutarate aminotransferase | 2-Oxoglutarate + L-Tyrosine <-> L-Glutamate + p-hydroxyphenylpyruvate | cytosol | 2.6.1.1, 2.6.1.57, 2.6.1.27 | CP033092_2_2931 or CP033092_2_4223 or CP033092_2_4529 | -
rxn00647_c0: L-Cysteine:2-oxoglutarate aminotransferase | 2-Oxoglutarate + L-Cysteine <-> L-Glutamate + Mercaptopyruvate | cytosol | 2.6.1.1, 2.6.1.57, 2.6.1.27 | CP033092_2_2931 or CP033092_2_4223 or CP033092_2_4529 | -
rxn01757_c0: L-Cysteate:2-oxoglutarate aminotransferase | 2-Oxoglutarate + L-Cysteate <-> L-Glutamate + 3-Sulfopyruvate | cytosol | 2.6.1.1, 2.6.1.57, 2.6.1.27 | CP033092_2_2931 or CP033092_2_4223 or CP033092_2_4529 | -
rxn01906_c0: 3-Sulfino-L-alanine:2-oxoglutarate aminotransferase | 2-Oxoglutarate + 3-Sulfinoalanine <-> L-Glutamate + 3-Sulfinopyruvate | cytosol | 2.6.1.1, 2.6.1.57, 2.6.1.27 | CP033092_2_2931 or CP033092_2_4223 or CP033092_2_4529 | -
rxn01947_c0: 5-Hydroxy-L-tryptophan:2-oxoglutarate aminotransferase | 2-Oxoglutarate + 5-Hydroxy-L-tryptophan <-> L-Glutamate + 5-Hydroxyindolepyruvate | cytosol | 2.6.1.1, 2.6.1.57, 2.6.1.27 | CP033092_2_2931 or CP033092_2_4223 or CP033092_2_4529 | -
rxn05108_c0: 2-keto-4-methylthiobutyrate transamination | L-Glutamate + 4-methylthio 2-oxobutyrate <-> 2-Oxoglutarate + L-Methionine | cytosol | 2.6.1.1, 2.6.1.57, 2.6.1.27 | CP033092_2_2931 or CP033092_2_4223 or CP033092_2_4529 | -
rxn15507_c0: L-erythro-4-Hydroxyglutamate:2-oxoglutarate aminotransferase | 2-Oxoglutarate + (2S,4R)-2-amino-4-hydroxypentanedioate <-> L-Glutamate + (2R)-2-hydroxy-4-oxopentanedioate | cytosol | 2.6.1.1, 2.6.1.57, 2.6.1.27 | CP033092_2_2931 or CP033092_2_4223 or CP033092_2_4529 | -
rxn02392_c0: 4-hydroxyphenyllactate:NAD+ oxidoreductase | NAD + HPL <-> H+ + NADH + p-hydroxyphenylpyruvate | cytosol | 1.1.1.110 | CP033092_2_2430 | -
rxn02393_c0: (R)-3-(4-hydroxyphenyl)lactate:NAD+ 2-oxidoreductase | NAD + (R)-3-(4-Hydroxyphenyl)lactate <-> H+ + NADH + p-hydroxyphenylpyruvate | cytosol | 1.1.1.110 | CP033092_2_2430 | -
rxn02394_c0: 4-Hydroxyphenyllactate:NADP+ oxidoreductase | NADP + HPL <-> H+ + NADPH + p-hydroxyphenylpyruvate | cytosol | 1.1.1.110 | CP033092_2_2430 | -
rxn02395_c0: (R)-3-(4-hydroxyphenyl)lactate:NADP+ 2-oxidoreductase | NADP + (R)-3-(4-Hydroxyphenyl)lactate <-> H+ + NADPH + p-hydroxyphenylpyruvate | cytosol | 1.1.1.110 | CP033092_2_2430 | -
rxn01447_c0: Indolelactate:NAD+ oxidoreductase | NAD + Indolelactate <-> H+ + NADH + Indolepyruvate | cytosol | 1.1.1.110 | CP033092_2_2430 | -
rxn01270_c0: L-arogenate:2-oxoglutarate aminotransferase | Oxaloacetate + Pretyrosine <-> L-Aspartate + Prephenate | cytosol | 2.6.1.1, 2.6.1.57, 2.6.1.27 | CP033092_2_2931 or CP033092_2_4223 or CP033092_2_4529 | -
rxn00998_c0: Phenyllactate:NADP+ oxidoreductase | NADP + PLCT <-> H+ + NADPH + Phenylpyruvate | cytosol | 1.1.1.110 | CP033092_2_2430 | -